NAD metabolism in Salmonella enterica subsp enterica serovar Agona str 73 H 09
Subsystem of AGORA2 Salmonella enterica subsp enterica serovar Agona str 73 H 09, a genome-scale metabolic model of Salmonella enterica subsp enterica serovar Agona str 73 H 09, version 2.01. It holds 20 reactions and 30 genes.

- L-aspartate + Water + O2 → Hydrogen peroxide + Ammonium + Oxaloacetate in the cytosol. L-aspartate oxidase (EC 1.4.3.16), encoded by WP_000989185.1 or SA73_RS16525.
- L-aspartate + Fumarate → proton + Iminoaspartate + Succinate in the cytosol. L-aspartate oxidase (EC 1.4.3.16), no gene assigned.
- Dihydroxyacetone phosphate + Iminoaspartate → 2 Water + hydrogenphosphate + quinolinate(2-) in the cytosol. quinolinate synthase (EC 4.1.99.-), encoded by 1265627.3.3156.peg.
- 2 proton + 5-Phospho-alpha-D-ribose 1-diphosphate + quinolinate(2-) → Carbon dioxide + Nicotinate D-ribonucleotide + Diphosphate in the cytosol. Nicotinate-Nucleotide Diphosphorylase (Carboxylating) (EC 2.4.2.19), encoded by 1265627.3.1134.peg.
- ATP + proton + Nicotinate D-ribonucleotide → Deamino-NAD+ + Diphosphate in the cytosol. Nicotinate-Nucleotide Adenylyltransferase (EC 2.7.7.1, 2.7.7.18), encoded by 1265627.3.680_4.peg.
- ATP + Deamino-NAD+ + Ammonium → AMP + proton + Nicotinamide adenine dinucleotide + Diphosphate in the cytosol. NAD synthase (nh3) (EC 6.3.1.5, 6.3.5.1), encoded by 1265627.3.3337.peg.
- ATP + Deamino-NAD+ + L-glutamine + Water → AMP + L-glutamate + proton + Nicotinamide adenine dinucleotide + Diphosphate in the cytosol. NAD Synthase (Glutamine-Hydrolysing) (EC 6.3.5.1), encoded by WP_000970051.1.
- 5,6-Dimethylbenzimidazole + Nicotinate D-ribonucleotide → N1-(5-Phospho-alpha-D-ribosyl)-5,6-dimethylbenzimidazole + proton + Nicotinate in the cytosol. Nicotinate-nucleotide dimethylbenzimidazole phosphoribosyltransferase (EC 2.4.2.21), encoded by WP_001193986.1 or SA73_RS22870.
- proton + Nicotinate + 5-Phospho-alpha-D-ribose 1-diphosphate → Nicotinate D-ribonucleotide + Diphosphate in the cytosol. NAPRTase (EC 2.4.2.11), encoded by SA73_RS21310 or WP_000191407.1.
- Water + Nicotinate D-ribonucleotide → Nicotinate D-ribonucleoside + hydrogenphosphate in the cytosol. Nicotinate D-Ribonucleotide Phosphohydrolase (EC 3.1.3.-, 3.1.3.5), encoded by SA73_RS19700 or SA73_RS24575 or SA73_RS10530.
- proton + Nicotinate + alpha-D-Ribose 1-phosphate ⇌ Nicotinate D-ribonucleoside + hydrogenphosphate in the cytosol. nucleotide phosphatase (EC 2.4.2.1), encoded by SA73_RS20005 or (WP_000224864.1 or WP_001119748.1).
- L-aspartate + O2 → Hydrogen peroxide + proton + Iminoaspartate in the cytosol. L-aspartate oxidase (EC 1.4.3.16), encoded by 1265627.3.2158.peg.
- ATP + Nicotinamide adenine dinucleotide → ADP + proton + Nicotinamide adenine dinucleotide phosphate in the cytosol. NAD Kinase (EC 2.7.1.23), encoded by SA73_RS07115.
- dTTP + Nicotinamide adenine dinucleotide → dTDP + proton + Nicotinamide adenine dinucleotide phosphate in the cytosol. NAD kinase (dTTP) (EC 2.7.1.23), encoded by SA73_RS07115.
- Water + Nicotinamide adenine dinucleotide phosphate → Nicotinamide adenine dinucleotide + hydrogenphosphate in the cytosol. NADP phosphatase (EC 3.1.3.-, 3.1.3.1, 3.1.3.2), encoded by WP_000830109.1.
- ATP + proton + NMN → Nicotinamide adenine dinucleotide + Diphosphate in the cytosol. nicotinamide-nucleotide adenylyltransferase (EC 2.7.7.1, 2.7.7.18), encoded by SA73_RS19960 or SA73_RS09835.
- ADP + proton + NMN → ATP + N-Ribosylnicotinamide in the cytosol. NMN phosphatase (EC 3.1.3.2), encoded by SA73_RS19960 or SA73_RS19645.
- hydrogenphosphate + N-Ribosylnicotinamide ⇌ proton + Nicotinamide + alpha-D-Ribose 1-phosphate in the cytosol. Purine-Nucleoside Phosphorylase (EC 2.4.2.-, 2.4.2.1), encoded by SA73_RS20005 or SA73_RS24945 or (WP_001119748.1 or WP_000224864.1).
- Water + Nicotinamide → Nicotinate + Ammonium in the cytosol. nicotinamidase (EC 3.5.1.19), encoded by SA73_RS21815.
- Nicotinamide adenine dinucleotide + Nicotinamide adenine dinucleotide phosphate - reduced ⇌ Nicotinamide adenine dinucleotide - reduced + Nicotinamide adenine dinucleotide phosphate in the cytosol. NAD(P) transhydrogenase (B-specific) (EC 1.6.1.1), encoded by (WP_001120791.1 or SA73_RS24505) or SA73_RS12050 or (SA73_RS12045 or WP_000014056.1).